Citrobacter_portucalensis_Metacyc (JunGeng/Microbiota-D3): L-histidine degradation VI
Organism: Citrobacter portucalensis
3 reactions and 3 genes.

1. histidase (HISTIDINE-AMMONIA-LYASE-RXN), EC 4.3.1.3
   L-histidine => ammonium + urocanate  (system)
   Genes: WP_079934634.1

2. urocanase (UROCANATE-HYDRATASE-RXN), EC 4.2.1.49
   urocanate + H2O => 4-imidazolone-5-propanoate  (system)
   Genes: WP_079934633.1

3. imidazolone-5-propionate hydrolase;imidazole propionase;imidazolonepropionase (IMIDAZOLONEPROPIONASE-RXN), EC 3.5.2.7
   4-imidazolone-5-propanoate + H2O => N-formimino-L-glutamate  (system)
   Genes: WP_079934631.1
   Evidence: PMID 16990261

Genes: WP_079934631.1, WP_079934634.1, WP_079934633.1